Reactions with no subsystem in Acinetobacter baumannii (strain ACICU) (part 5 of 6)
Subsystem of Path2Models BMID000000140255, a genome-scale metabolic model of Acinetobacter baumannii (strain ACICU). It holds 737 reactions and 586 genes.

469. 5'-ribonucleotide phosphohydrolase (MNXR36394_i), EC 3.1.3.31, 3.1.3.5
   H2O + a nucleoside monophosphate <=> ribonucleoside + phosphate  (intracellular)
   Genes: MetaCyc_GI27_1831_MONOMER

470. MNXR61655_i, EC 3.1.26.4
   H2O + a RNA-DNA hybrid <=> DNA + a nucleoside monophosphate  (intracellular)
   Genes: MetaCyc_GI27_1186_MONOMER

471. MNXR36846_i, EC 3.1.11.2
   DNA <=> DNA + a nucleoside monophosphate  (intracellular)
   Genes: MetaCyc_GI27_3613_MONOMER

472. MNXR36848_i, EC 3.1.13.1
   a nucleoside monophosphate <=> RNase II degradation substrate mRNA  (intracellular)
   Genes: MetaCyc_GI27_1136_MONOMER

473. MNXR37998_i, EC 3.1.13.1
   a tRNA precursor with a 5' extension and a long 3' trailer <=> a tRNA precursor with a 5' extension and a short 3' extension + a nucleoside monophosphate  (intracellular)
   Genes: MetaCyc_GI27_1136_MONOMER

474. MNXR37999_i, EC 2.7.7.56
   ribonucleoside diphosphate + a tRNA precursor with a 5' extension <=> a tRNA precursor with a 5' extension and a short 3' extension + phosphate  (intracellular)
   Genes: MetaCyc_GI27_68_MONOMER or MetaCyc_GI27_608_MONOMER or MetaCyc_GI27_2584_MONOMER

475. MNXR24313_i, EC 3.1.26.12
   a polycistronic tRNA precursor <=> a tRNA precursor with a 5' extension and a short 3' extension + a polycistronic tRNA precursor  (intracellular)
   Genes: MetaCyc_GI27_1136_MONOMER

476. MNXR19665_i, EC 3.1.26.5
   a tRNA precursor with a 5' extension and a short 3' extension <=> a single-stranded RNA + a tRNA precursor with a short 3' extension  (intracellular)
   Genes: MetaCyc_GI27_7_MONOMER or MetaCyc_GI27_1136_MONOMER

477. MNXR19663_i, EC 3.1.26.3
   RNase III mRNA processing substrate <=> RNase III processing product mRNA + 2 a single-stranded RNA  (intracellular)
   Genes: MetaCyc_GI27_1136_MONOMER or MetaCyc_GI27_2844_MONOMER or MetaCyc_GI27_1758_MONOMER

478. MNXR19661_i, EC 3.1.26.12
   RNase E degradation substrate mRNA <=> a single-stranded RNA  (intracellular)
   Genes: MetaCyc_GI27_1136_MONOMER

479. MNXR24321_i, EC 3.1.26.12
   RNase E mRNA processing substrate <=> RNase E processing product mRNA + a single-stranded RNA  (intracellular)
   Genes: MetaCyc_GI27_1136_MONOMER

480. MNXR24322_i, EC 3.1.26.12
   5S rRNA + 2 a single-stranded RNA <=> 9S rRNA  (intracellular)
   Genes: MetaCyc_GI27_1136_MONOMER

481. MNXR24308_i, EC 3.1.26.5
   a tRNA precursor with a 5' extension <=> a single-stranded RNA + an uncharged tRNA  (intracellular)
   Genes: MetaCyc_GI27_7_MONOMER or MetaCyc_GI27_1136_MONOMER

482. MNXR24323_i, EC 3.1.26.12
   RNase G degradation substrate mRNA <=> 2 a single-stranded RNA  (intracellular)
   Genes: MetaCyc_GI27_1136_MONOMER

483. MNXR38000_i, EC 2.7.7.56
   ribonucleoside diphosphate + an uncharged tRNA <=> a tRNA precursor with a short 3' extension + phosphate  (intracellular)
   Genes: MetaCyc_GI27_68_MONOMER or MetaCyc_GI27_608_MONOMER or MetaCyc_GI27_2584_MONOMER

484. MNXR38002_i, EC 3.1.13.5
   a tRNA precursor with a short 3' extension <=> an uncharged tRNA + a nucleoside monophosphate  (intracellular)
   Genes: MetaCyc_GI27_1136_MONOMER

485. MNXR61639_i, EC 3.1.13.3
   H2O + oligonucleotide <=> a nucleoside monophosphate  (intracellular)
   Genes: MetaCyc_GI27_562_MONOMER

486. MNXR38001_i, EC 3.1.13.5
   a tRNA precursor with a 5' extension and a short 3' extension <=> a tRNA precursor with a 5' extension + a nucleoside monophosphate  (intracellular)
   Genes: MetaCyc_GI27_1136_MONOMER

487. MNXR37944_i, EC 3.1.13.1
   a tRNA precursor with a 5' extension and a long 3' trailer <=> a tRNA precursor with a 5' extension + a nucleoside monophosphate  (intracellular)
   Genes: MetaCyc_GI27_3310_MONOMER

488. MNXR24306_i, EC 3.1.26.12
   a polycistronic tRNA precursor <=> a polycistronic tRNA precursor + a tRNA precursor with a 5' extension and a long 3' trailer  (intracellular)
   Genes: MetaCyc_GI27_1136_MONOMER

489. MNXR61738_i, EC 3.2.2.21
   DNA + an alkylated nucleobase <=> an alkylated DNA + H2O  (intracellular)
   Genes: MetaCyc_GI27_3132_MONOMER or MetaCyc_GI27_3707_MONOMER

490. MNXR36914_i, EC 3.2.2.23
   DNA + 2,6-diamino-5-formamido-4-hydroxypyrimidine <=> a DNA containing ring-opened 7-methylguanine + H2O  (intracellular)
   Genes: MetaCyc_GI27_3133_MONOMER

491. Deoxynucleoside triphosphate:DNA deoxynucleotidyltransferase (MNXR59141_i), EC 2.7.7.31, 2.7.7.49, 2.7.7.7
   2'-deoxyribonucleoside triphosphate + DNA <=> diphosphate(3-) + DNA  (intracellular)
   Genes: MetaCyc_GI27_217_MONOMER or MetaCyc_GI27_262_MONOMER or MetaCyc_GI27_568_MONOMER or MetaCyc_GI27_637_MONOMER or MetaCyc_GI27_1127_MONOMER or MetaCyc_GI27_1540_MONOMER or MetaCyc_GI27_2172_MONOMER or MetaCyc_GI27_2263_MONOMER or MetaCyc_GI27_2552_MONOMER or MetaCyc_GI27_2814_MONOMER

492. MNXR1994_i, EC 6.2.1.3
   caprate + CoA + ATP <=> diphosphate(3-) + AMP + decanoyl-CoA  (intracellular)
   Genes: MetaCyc_GI27_430_MONOMER or MetaCyc_GI27_615_MONOMER

493. MNXR2010_i, EC 6.2.1.3
   diphosphate(3-) + AMP + oleoyl-CoA(4-) <=> CoA + ATP + oleate  (intracellular)
   Genes: MetaCyc_GI27_430_MONOMER or MetaCyc_GI27_615_MONOMER

494. MNXR22988_i, EC 6.2.1.3
   diphosphate(3-) + AMP + acyl-CoA <=> CoA + ATP + oleate  (intracellular)
   Genes: MetaCyc_GI27_144_MONOMER or MetaCyc_GI27_226_MONOMER or MetaCyc_GI27_430_MONOMER or MetaCyc_GI27_615_MONOMER or MetaCyc_GI27_1450_MONOMER or MetaCyc_GI27_1979_MONOMER

495. MNXR62726_i, EC 6.2.1.3
   diphosphate(3-) + AMP + eicosapentaenoyl-CoA <=> CoA + all-cis-5,8,11,14,17-icosapentaenoate + ATP  (intracellular)
   Genes: MetaCyc_GI27_430_MONOMER or MetaCyc_GI27_615_MONOMER

496. MNXR62670_i, EC 6.2.1.3
   2 H(+) + 3-oxocholest-4-en-26-oate + CoA + ATP <=> diphosphate(3-) + AMP + 3-oxocholest-4-en-26-oyl-CoA  (intracellular)
   Genes: MetaCyc_GI27_430_MONOMER or MetaCyc_GI27_615_MONOMER

497. MNXR55347_i, EC 6.2.1.3
   diphosphate(3-) + AMP + α-linolenoyl-CoA <=> CoA + ATP + alpha-linolenate  (intracellular)
   Genes: MetaCyc_GI27_430_MONOMER or MetaCyc_GI27_615_MONOMER

498. MNXR24844_i, EC 2.7.7.72
   ATP + a tRNA precursor + 2 CTP(3-) <=> 3 diphosphate(3-) + a tRNA containing a 3' CCA end  (intracellular)
   Genes: MetaCyc_GI27_608_MONOMER or MetaCyc_GI27_2584_MONOMER

499. MNXR61616_i, EC 2.7.7.61
   2 H(+) + a citrate lyase apo-[acyl-carrier protein] + 2'-(5''-triphosphoribosyl)-3'-dephospho-CoA <=> diphosphate(3-) + a citrate lyase holo-[acyl-carrier protein]  (intracellular)

500. MNXR22341_i, EC 6.2.1.3
   diphosphate(3-) + AMP + 3-[(3aS,4S,7aS)-7a-methyl-1,5-dioxo-octahydro-1H-inden-4-yl]propanoyl-CoA <=> CoA + ATP + 9,17-dioxo-1,2,3,4,10,19-hexanorandrostan-5-oate  (intracellular)
   Genes: MetaCyc_GI27_430_MONOMER or MetaCyc_GI27_615_MONOMER

501. MNXR64141_i, EC 6.2.1.-
   diphosphate(3-) + AMP + a 3-methyl-branched 2,3,4-saturated fatty acyl-CoA <=> CoA + ATP + a 3-methyl-branched 2,3,4-saturated fatty acid  (intracellular)
   Genes: MetaCyc_GI27_430_MONOMER or MetaCyc_GI27_615_MONOMER

502. MNXR2015_i, EC 6.2.1.3
   diphosphate(3-) + AMP + linoleoyl-CoA(4-) <=> CoA + linoleate + ATP  (intracellular)
   Genes: MetaCyc_GI27_430_MONOMER or MetaCyc_GI27_615_MONOMER

503. RXN66-483
   a 2-methyl branched 2,3,4-saturated fatty acid: + CoA + ATP <=> a 2-methyl branched 2,3,4-saturated fatty acyl-CoA: + diphosphate(3-) + AMP  (intracellular)
   Genes: MetaCyc_GI27_430_MONOMER or MetaCyc_GI27_615_MONOMER

504. MNXR63860_i, EC 2.7.7.77
   H(+) + MoO2-molybdopterin cofactor + GTP <=> diphosphate(3-) + Mo(VI)-molybdopterin guanine dinucleotide  (intracellular)
   Genes: MetaCyc_GI27_2165_MONOMER

505. MNXR63502_i, EC 2.7.7.75
   H(+) + ATP + molybdopterin(3-) <=> diphosphate(3-) + adenylyl-molybdopterin  (intracellular)
   Genes: MetaCyc_GI27_2160_MONOMER

506. adenylyl-molybdopterin:molybdate molybdate transferase (AMP-forming) (MNXR61222_i), EC 2.10.1.1
   H(+) + molybdic acid + adenylyl-molybdopterin <=> 3 H(+) + AMP + H2O + MoO2-molybdopterin cofactor  (intracellular)
   Genes: MetaCyc_GI27_2159_MONOMER

507. MNXR20176_i, EC 6.3.4.15
   a biotinylated [BCCP monomer] + diphosphate(3-) + AMP <=> a [biotin-carboxyl-carrier protein monomer] + ATP + biotin  (intracellular)
   Genes: MetaCyc_GI27_783_MONOMER

508. MNXR62071_i, EC 2.7.7.19
   ATP + messenger RNA <=> diphosphate(3-) + messenger RNA  (intracellular)
   Genes: MetaCyc_GI27_608_MONOMER

509. MNXR2041_i, EC 6.2.1.2, 6.2.1.3
   diphosphate(3-) + AMP + octanoyl-CoA(4-) <=> CoA + ATP + octanoate  (intracellular)
   Genes: MetaCyc_GI27_144_MONOMER or MetaCyc_GI27_226_MONOMER or MetaCyc_GI27_430_MONOMER or MetaCyc_GI27_615_MONOMER or MetaCyc_GI27_1450_MONOMER or MetaCyc_GI27_1979_MONOMER

510. MNXR55148_i
   H(+) + ATP + coenzyme gamma-F420-2(4-) <=> H(+) + diphosphate(3-) + coenzyme F390 (adenosine)  (intracellular)
   Genes: MetaCyc_GI27_1382_MONOMER

511. CTP:N-acylneuraminate cytidylyltransferase (MNXR57146_i), EC 2.7.7.43
   diphosphate(3-) + CMP-N-acyl-beta-neuraminate <=> N-acylneuraminate + CTP(3-)  (intracellular)
   Genes: MetaCyc_GI27_82_MONOMER

512. MNXR9881_i, EC 3.6.1.5
   2 H2O + CTP(3-) <=> H(+) + 2 H(+) + CMP + 2 phosphate  (intracellular)

513. MNXR24363_i
   H2O + dCTP(3-) + an oxidized flavodoxin <=> a reduced flavodoxin + CTP(3-)  (intracellular)

514. MNXR24364_i
   H2O + an oxidized flavodoxin + dUTP(3-) <=> UTP (3-) + a reduced flavodoxin  (intracellular)

515. MNXR24366_i
   H2O + dGTP(3-) + an oxidized flavodoxin <=> a reduced flavodoxin + GTP  (intracellular)

516. MNXR24365_i
   H2O + dATP + an oxidized flavodoxin <=> ATP + a reduced flavodoxin  (intracellular)

517. RXN-13837
   7-oxoheptanoyl-[acyl-carrier-protein]: + an oxidized flavodoxin + H2O <=> a pimelyl-[acp] + a reduced flavodoxin + H(+)  (intracellular)

518. RXN-13834
   acyl-[acyl-carrier protein] + 2 a reduced flavodoxin + 3 dioxygen <=> a pimelyl-[acp] + an n-alkanal + 2 an oxidized flavodoxin + 3 H2O + H(+)  (intracellular)

519. RXN-13991
   a 7,8-dihydroxy-long-chain acyl-[acp]: + dioxygen + a reduced flavodoxin <=> 7-oxoheptanoyl-[acyl-carrier-protein]: + an n-alkanal + 2 H2O + an oxidized flavodoxin  (intracellular)

520. RXN-13836
   a 7-hydroxy-long-chain acyl-[acp]: + a reduced flavodoxin + dioxygen <=> a 7,8-dihydroxy-long-chain acyl-[acp]: + an oxidized flavodoxin + H2O  (intracellular)

521. RXN-13835
   acyl-[acyl-carrier protein] + a reduced flavodoxin + dioxygen <=> a 7-hydroxy-long-chain acyl-[acp]: + an oxidized flavodoxin + H2O  (intracellular)

522. MNXR14429_i, EC 3.1.3.2, 3.6.1.29, 3.6.1.5
   H(+) + 2 H(+) + UMP(2-) + 2 phosphate <=> UTP (3-) + 2 H2O  (intracellular)

523. MNXR63849_i, EC 2.7.7.43
   H(+) + diphosphate(3-) + CMP-N-acetyl-beta-neuraminate <=> CTP(3-) + N-acetylneuraminate  (intracellular)
   Genes: MetaCyc_GI27_82_MONOMER

524. MNXR62044_i, EC 2.5.1.56
   H2O + N-acetyl-alpha-D-mannosamine + phosphoenolpyruvate <=> phosphate + N-acetylneuraminate  (intracellular)
   Genes: MetaCyc_GI27_85_MONOMER

525. MNXR61854_i, EC 4.1.3.3
   pyruvate + N-acetyl-alpha-D-mannosamine <=> N-acetylneuraminate  (intracellular)
   Genes: MetaCyc_GI27_904_MONOMER or MetaCyc_GI27_1360_MONOMER or MetaCyc_GI27_3693_MONOMER

526. MNXR24126_i
   diphosphate(3-) + AMP + a tRNA 2-thiouridine34 + a [TusE sulfur carrier protein]-L-cysteine <=> a tRNA uridine34 + a [TusE sulfur carrier protein]-S-sulfanylcysteine + ATP  (intracellular)
   Genes: MetaCyc_GI27_2692_MONOMER

527. MNXR64146_i, EC 6.2.1.-
   diphosphate(3-) + AMP + a (R)-2-hydroxy straight chain 2,3,4-saturated fatty acyl CoA <=> CoA + ATP + a (R)-2-hydroxy straight chain 2,3,4-saturated fatty acid  (intracellular)

528. MNXR23630_i, EC 2.7.7.66
   diphosphate(3-) + a malonate decarboxylase holo-[acyl-carrier-protein] <=> a malonate decarboxylase apo-[acyl-carrier protein] + 2'-(5''-triphosphoribosyl)-3'-dephospho-CoA  (intracellular)
   Genes: MetaCyc_GI27_1502_MONOMER

529. ATP:3'-dephospho-CoA 5-triphosphoribosyltransferase (MNXR55961_i), EC 2.7.8.25
   adenine + 2'-(5''-triphosphoribosyl)-3'-dephospho-CoA <=> ATP + 3'-dephospho-CoA(2-)  (intracellular)
   Genes: MetaCyc_GI27_1498_MONOMER

530. MNXR20784_i, EC 6.3.4.5
   H(+) + canavaninosuccinate + diphosphate(3-) + AMP <=> O-ureidohomoserine + ATP + L-aspartate(1-)  (intracellular)
   Genes: MetaCyc_GI27_1139_MONOMER

531. MNXR23556_i, EC 2.1.3.-
   carbamoyl phosphate(2-) + L-canaline <=> O-ureidohomoserine + phosphate  (intracellular)
   Genes: MetaCyc_GI27_2141_MONOMER

532. MNXR55084_i, EC 1.4.3.-, 1.4.3.16
   H(+) + succinate(2-) + Iminoaspartate <=> L-aspartate(1-) + fumarate(2-)  (intracellular)
   Genes: MetaCyc_GI27_2850_MONOMER

533. MNXR22505_i, EC 4.3.2.1
   L-canavanine + fumarate(2-) <=> canavaninosuccinate  (intracellular)
   Genes: MetaCyc_GI27_292_MONOMER

534. MNXR55232_i
   2-Amino-4-hydroxy-6-hydroxymethyl-7,8-dihydropteridine diphosphate + 4-(β-D-ribofuranosyl)aminobenzene-5'-phosphate <=> 2 H(+) + diphosphate(3-) + 7,8-H2pterin-6-yl-methyl-4-(β-D-ribofuranosyl)aminobenzene 5'-phosphate  (intracellular)
   Genes: MetaCyc_GI27_239_MONOMER or MetaCyc_GI27_2975_MONOMER

535. MNXR21418_i, EC 2.7.7.80
   a carboxy-adenylated small subunit of molybdopterin synthase + diphosphate(3-) <=> a small subunit of molybdopterin synthase + ATP  (intracellular)

536. 2,3-dihydroxybenzoate:L-serine ligase (MNXR20335_i), EC 6.3.2.14
   3 H(+) + 6 diphosphate(3-) + 6 AMP + enterobactin <=> 6 ATP + 3 2,3-dihydroxybenzoate + 3 L-serine  (intracellular)
   Genes: MetaCyc_GI27_2624_MONOMER

537. diphosphate phosphohydrolase (MNXR4373_i), EC 3.6.1.1
   H(+) + 2 phosphate <=> diphosphate(3-) + H2O  (intracellular)
   Genes: MetaCyc_GI27_229_MONOMER

538. MNXR20707_i
   diphosphate(3-) + AMP + 3-phenylpropionyl-CoA <=> CoA + 3-phenylpropionate + ATP  (intracellular)

539. MNXR55353_i, EC 6.2.1.3
   diphosphate(3-) + (Z)-15-tetracosenoyl-CoA + AMP <=> CoA + ATP + nervonate  (intracellular)
   Genes: MetaCyc_GI27_430_MONOMER or MetaCyc_GI27_615_MONOMER

540. RXN66-484
   pristanate + CoA + ATP <=> pristanoyl-CoA + diphosphate(3-) + AMP  (intracellular)
   Genes: MetaCyc_GI27_430_MONOMER or MetaCyc_GI27_615_MONOMER

541. MNXR20434_i, EC 2.7.7.42
   ATP + a glutamine synthase <=> diphosphate(3-) + adenylyl-glutamine synthase  (intracellular)
   Genes: MetaCyc_GI27_3210_MONOMER

542. RXN66-480
   phytenate: C20H37O2 + ATP + CoA <=> phytenoyl-CoA: C41H68N7O17P3S + AMP + diphosphate(3-)  (intracellular)
   Genes: MetaCyc_GI27_430_MONOMER or MetaCyc_GI27_615_MONOMER

543. ATP:nucleoside-diphosphate phosphotransferase (MNXR8314_i), EC 2.7.4.6
   H(+) + ATP + ribonucleoside diphosphate <=> ribonucleoside triphosphate + ADP  (intracellular)
   Genes: MetaCyc_GI27_528_MONOMER

544. MNXR61873_i, EC 3.1.1.29
   H2O + N-substituted aminoacyl-tRNA <=> an N-substituted amino acid + polynucleotide  (intracellular)
   Genes: MetaCyc_GI27_815_MONOMER

545. MNXR63853_i
   polynucleotide <=> tRNA containing 5,6-dihydrouridine  (intracellular)
   Genes: MetaCyc_GI27_588_MONOMER or MetaCyc_GI27_779_MONOMER or MetaCyc_GI27_2751_MONOMER

546. MNXR61880_i, EC 2.3.2.8
   protein polypeptide chain + Arg-tRNA(Arg) <=> tRNA(Arg) + a [protein]-L-arginine  (intracellular)
   Genes: MetaCyc_GI27_855_MONOMER

547. MNXR23775_i, EC 2.1.1.163
   H(+) + menaquinol-12 + S-adenosyl-L-homocysteine <=> S-adenosyl-L-methionine + demethylmenaquinol-12  (intracellular)
   Genes: MetaCyc_GI27_1716_MONOMER

548. MNXR23690_i, EC 2.1.1.163
   H(+) + menaquinone-7 + S-adenosyl-L-homocysteine <=> demethylmenaquinone-7 + S-adenosyl-L-methionine  (intracellular)

549. MNXR710_i, EC 2.1.1.163
   H(+) + S-adenosyl-L-homocysteine + menaquinol-8 <=> S-adenosyl-L-methionine + 2-demethylmenaquinol-8  (intracellular)
   Genes: MetaCyc_GI27_1716_MONOMER

550. MNXR23710_i, EC 2.1.1.163
   H(+) + S-adenosyl-L-homocysteine + menaquinol-6 <=> S-adenosyl-L-methionine + demethylmenaquinol-6  (intracellular)
   Genes: MetaCyc_GI27_1716_MONOMER

551. MNXR64212_i, EC 2.1.1.35
   H(+) + S-adenosyl-L-homocysteine + a tRNA containing 5-methyluridine54 <=> S-adenosyl-L-methionine + a tRNA uridine54  (intracellular)
   Genes: MetaCyc_GI27_1610_MONOMER

552. pyruvate carboxy-lyase (acetaldehyde-forming) (MNXR4550_i), EC 4.1.1.1, 4.1.1.7, 4.1.1.72, 4.1.1.74, 4.1.1.82
   H(+) + pyruvate <=> CO(2) + acetaldehyde  (intracellular)
   Genes: MetaCyc_GI27_3223_MONOMER

553. MNXR63891_i, EC 4.1.2.5
   2-amino-3-hydroxybutanoic acid <=> glycine + acetaldehyde  (intracellular)
   Genes: MetaCyc_GI27_2549_MONOMER

554. MNXR63160_i, EC 3.4.11.2
   H2O + 4-hydroxy-2-nonenal-[Cys-Gly] conjugate <=> glycine + 4-hydroxy-2-nonenal-[L-Cys] conjugate  (intracellular)
   Genes: MetaCyc_GI27_2326_MONOMER or MetaCyc_GI27_2600_MONOMER

555. MNXR36124_i, EC 3.4.11.2
   S-alkyl-L-cysteine + glycine <=> a [Cys-Gly]-S-conjugate + H2O  (intracellular)
   Genes: MetaCyc_GI27_2326_MONOMER or MetaCyc_GI27_2600_MONOMER

556. MNXR22261_i, EC 1.4.3.19
   H(+) + 2-iminoacetate + hydrogen peroxide <=> glycine + dioxygen  (intracellular)
   Genes: MetaCyc_GI27_889_MONOMER or MetaCyc_GI27_1163_MONOMER or MetaCyc_GI27_1364_MONOMER or MetaCyc_GI27_1855_MONOMER or MetaCyc_GI27_2653_MONOMER or MetaCyc_GI27_2663_MONOMER

557. Octane,reduced-rubredoxin:oxygen 1-oxidoreductase (MNXR20110_i), EC 1.14.15.3
   H2O + octan-1-ol + an oxidized rubredoxin <=> dioxygen + octane + a reduced rubredoxin  (intracellular)
   Genes: MetaCyc_GI27_1704_MONOMER

558. MNXR26467_i, EC 1.7.3.3
   H(+) + urate + H2O + dioxygen <=> 5-hydroxyisouric acid + hydrogen peroxide  (intracellular)
   Genes: MetaCyc_GI27_1334_MONOMER

559. D-Amino-acid:oxygen oxidoreductase (deaminating) (MNXR14787_i), EC 1.4.3.2, 1.4.3.3
   H2O + dioxygen + a D-amino acid <=> NH4(+) + hydrogen peroxide + a 2-oxocarboxylate  (intracellular)
   Genes: MetaCyc_GI27_889_MONOMER or MetaCyc_GI27_1163_MONOMER or MetaCyc_GI27_1364_MONOMER or MetaCyc_GI27_1855_MONOMER or MetaCyc_GI27_2653_MONOMER or MetaCyc_GI27_2663_MONOMER

560. MNXR37222_i, EC 2.5.1.61
   4 H(+) + H2O + 4 porphobilinogen(1-) <=> 4 H(+) + 4 NH4(+) + hydroxymethylbilane  (intracellular)
   Genes: MetaCyc_GI27_295_MONOMER

561. MNXR32575_i, EC 4.2.1.75
   H2O + uroporphyrinogen III(8-) <=> hydroxymethylbilane  (intracellular)
   Genes: MetaCyc_GI27_296_MONOMER

562. D-alanine:oxygen oxidoreductase (deaminating) (MNXR1423_i), EC 1.4.3.19, 1.4.3.3
   NH4(+) + hydrogen peroxide + pyruvate <=> D-alanine zwitterion + H2O + dioxygen  (intracellular)

563. UDP-N-acetylmuramoyl-L-alanyl-D-glutamyl-6-carboxy-L-lysyl-D-alanyl-D-alanine carboxypeptidase (MNXR60968_i), EC 3.4.17.8
   D-alanine zwitterion + UDP-N-acetylmuramoyl-L-alanyl-D-glutamyl-meso-2,6-diaminoheptanedioate-D-alanine(4-) <=> UDP-N-acetylmuramoyl-L-alanyl-D-glutamyl-6-carboxy-L-lysyl-D-alanyl-D-alanine + H2O  (intracellular)
   Genes: MetaCyc_GI27_271_MONOMER or MetaCyc_GI27_2689_MONOMER or MetaCyc_GI27_2738_MONOMER

564. MNXR21182_i
   4 H2O + 2 a peptidoglycan dimer (mycobacteria) <=> H(+) + a peptidoglycan with D,D cross-links (mycobacteria) + 4 D-alanine zwitterion + ω, mono-trans,octa-cis-decaprenyl diphosphate  (intracellular)
   Genes: MetaCyc_GI27_2524_MONOMER

565. MNXR21372_i, EC 2.4.1.-
   H(+) + ω, mono-trans,octa-cis-decaprenyl diphosphate + a peptidoglycan dimer (mycobacteria) <=> 2 N-acetylglucosamine--N-acetylmuramyl-(pentapeptide) pyrophosphoryl-decaprenol  (intracellular)
   Genes: MetaCyc_GI27_2524_MONOMER

566. MNXR21181_i
   4 H2O + 2 a peptidoglycan dimer (mycobacteria) <=> H(+) + a peptidoglycan with L,D cross-links (mycobacteria) + 4 D-alanine zwitterion + ω, mono-trans,octa-cis-decaprenyl diphosphate  (intracellular)

567. MNXR62348_i, EC 3.4.16.4
   a peptidoglycan dimer (meso-diaminopimelate containing) + 2 H2O <=> a peptidoglycan with D,D cross-links (meso-diaminopimelate containing) + 2 D-alanine zwitterion + Undecaprenyl diphosphate  (intracellular)
   Genes: MetaCyc_GI27_271_MONOMER or MetaCyc_GI27_2689_MONOMER or MetaCyc_GI27_2738_MONOMER

568. MNXR62358_i, EC 3.4.16.4
   H(+) + a peptidoglycan with D,D cross-link (E. faecium) + 4 D-alanine zwitterion + Undecaprenyl diphosphate <=> 2 a peptidoglycan dimer (E. faeciums) + 3 H2O  (intracellular)
   Genes: MetaCyc_GI27_271_MONOMER or MetaCyc_GI27_2689_MONOMER or MetaCyc_GI27_2738_MONOMER

569. MNXR62278_i, EC 3.4.16.4
   H(+) + a peptidoglycan with D,D cross-link (S. aureus) + 4 D-alanine zwitterion + Undecaprenyl diphosphate <=> 2 a peptidoglycan dimer (S. aureus) + 3 H2O  (intracellular)
   Genes: MetaCyc_GI27_271_MONOMER or MetaCyc_GI27_2689_MONOMER or MetaCyc_GI27_2738_MONOMER

570. MNXR35070_i, EC 3.4.17.14
   D-alanine zwitterion + UDP-N-acetylmuramoyl-L-alanyl-γ-D-glutamyl-L-lysyl-D-alanine <=> UDP-N-acetylmuramoyl-L-alanyl-gamma-D-glutamyl-L-lysyl-D-alanyl-D-alanine(3-) + H2O  (intracellular)
   Genes: MetaCyc_GI27_271_MONOMER or MetaCyc_GI27_2689_MONOMER or MetaCyc_GI27_2738_MONOMER

571. MNXR26369_i, EC 6.3.2.10
   H(+) + UDP-N-acetylmuramoyl-L-alanyl-gamma-D-glutamyl-L-lysyl-D-alanyl-D-alanine(3-) + ADP + phosphate <=> ATP + D-alanyl-D-alanine + UDP-N-acetylmuramoyl-L-alanyl-D-gamma-glutamyl-L-lysine(3-)  (intracellular)
   Genes: MetaCyc_GI27_3466_MONOMER

572. MNXR36198_i, EC 2.7.8.13
   UDP-N-acetylmuramoyl-L-alanyl-gamma-D-glutamyl-L-lysyl-D-alanyl-D-alanine(3-) + ditrans,octacis-undecaprenyl phosphate <=> undecaprenyldiphosphonato-N-acetylmuramoyl-L-alanyl-D-gamma-glutamyl-L-lysyl-D-alanyl-D-alanine + UMP(2-)  (intracellular)
   Genes: MetaCyc_GI27_3465_MONOMER

573. MNXR19851_i, EC 3.4.16.4
   D-alanine zwitterion + a N-acetylglucosamine--N-acetylmuramyl-(tetrapeptide) pyrophosphoryl-undecaprenol <=> a lipid II + H2O  (intracellular)
   Genes: MetaCyc_GI27_271_MONOMER or MetaCyc_GI27_2689_MONOMER or MetaCyc_GI27_2738_MONOMER

574. MNXR61525_i, EC 2.4.1.129
   undecaprenyldiphosphonato-N-acetyl-(N-acetylglucosaminyl)muramoyl-L-alanyl-gamma-D-glutamyl-L-lysyl-D-alanyl-D-alanine + peptidoglycan <=> peptidoglycan + Undecaprenyl diphosphate  (intracellular)

575. MNXR63920_i, EC 2.4.1.129
   H(+) + a peptidoglycan dimer (meso-diaminopimelate containing) + Undecaprenyl diphosphate <=> 2 N-acetylmuramoyl-L-alanyl-D-glutamyl-meso-2,6-diaminopimelyl-D-alanyl-D-alanine-diphosphoundecaprenyl-N-acetylglucosamine  (intracellular)
   Genes: MetaCyc_GI27_3468_MONOMER

576. MNXR37809_i, EC 1.13.11.11, 1.13.11.52
   2 H(+) + dioxygen + L-tryptophan zwitterion <=> N-formylkynurenine  (intracellular)

577. MNXR37029_i, EC 3.5.1.9
   H2O + N-formylkynurenine <=> 3 H(+) + L-kynurenine zwitterion + formate  (intracellular)
   Genes: MetaCyc_GI27_3643_MONOMER

578. glycinamide ribonucleotide transformylase (MNXR2552_i), EC 2.1.2.-
   H(+) + N(2)-formyl-N(1)-(5-phospho-D-ribosyl)glycinamide(2-) + ADP + phosphate <=> ATP + formate + N(1)-(5-phospho-D-ribosyl)glycinamide(1-)  (intracellular)
   Genes: MetaCyc_GI27_1550_MONOMER

579. MNXR19949_i, EC 3.5.1.27
   an N-formyl-L-methionyl-tRNAmet + H2O <=> a L-methionylaminoacyl-tRNA + formate  (intracellular)
   Genes: MetaCyc_GI27_955_MONOMER

580. GTP 7,8-8,9-dihydrolase (MNXR2834_i), EC 3.5.4.16
   H2O + GTP <=> H(+) + formate + 7,8-dihydroneopterin 3'-triphosphate(4-)  (intracellular)
   Genes: MetaCyc_GI27_2608_MONOMER

581. Formyl-L-methionyl peptide amidohydrolase (MNXR7342_i), EC 3.5.1.88
   H2O + formyl-L-methionyl peptide <=> H(+) + formate + methionyl peptide  (intracellular)
   Genes: MetaCyc_GI27_196_MONOMER

582. MNXR62280_i, EC 1.4.3.4
   H2O + dioxygen + 5-MeOT <=> NH4(+) + hydrogen peroxide + 5-methoxyindoleacetaldehyde  (intracellular)
   Genes: MetaCyc_GI27_1858_MONOMER or MetaCyc_GI27_2004_MONOMER

583. MNXR61914_i, EC 1.9.3.1
   2 H2O + 4 ferricytochrome c <=> 4 a reduced c-type cytochrome + dioxygen  (intracellular)

584. MNXR61999_i, EC 1.1.2.3
   (S)-lactate + 2 ferricytochrome c <=> 2 a reduced c-type cytochrome + pyruvate  (intracellular)
   Genes: MetaCyc_GI27_100_MONOMER

585. MNXR61920_i, EC 1.1.2.4
   2 H(+) + 2 a reduced c-type cytochrome + pyruvate <=> 2 ferricytochrome c + (R)-lactate  (intracellular)
   Genes: MetaCyc_GI27_2491_MONOMER

586. MNXR61446_i, EC 1.1.2.5
   2 H(+) + 2 a reduced cytochrome c-553 + pyruvate <=> 2 an oxidized cytochrome c-553 + (R)-lactate  (intracellular)
   Genes: MetaCyc_GI27_101_MONOMER

587. MNXR22215_i
   2 Fe(2+) + 2 dioxygen <=> 2 Fe(3+) + 2 superoxide  (intracellular)

588. MNXR62621_i
   H(+) + Fe(2+) + hydrogen peroxide <=> Fe(3+) + H2O + hydroxyl  (intracellular)

589. MNXR62372_i
   H(+) + 8-oxo-dGTP <=> dGTP(3-) + hydroxyl  (intracellular)

590. MNXR62371_i
   H(+) + 8-oxo-GTP <=> GTP + hydroxyl  (intracellular)

591. MNXR21085_i
   H(+) + 2-hydroxy-5-carboxymuconate-6-semialdehyde <=> 3,4-dihydroxybenzoate + dioxygen  (intracellular)

592. MNXR62231_i
   2-Hydroxymuconate semialdehyde + CO(2) <=> H(+) + H(+) + 2-hydroxy-5-carboxymuconate-6-semialdehyde  (intracellular)

593. MNXR38007_i, EC 2.3.1.51
   1-palmitoyl-sn-glycerol 3-phosphate + a palmitoyl-[acp] <=> dipalmitoyl phosphatidate + holo-[acyl-carrier protein]  (intracellular)

594. MNXR37479_i
   intracellular S0 + holo-[acyl-carrier protein] <=> a perthiol + intracellular S0  (intracellular)

595. MNXR37480_i
   a DsrEFH complex + a perthiol <=> [DsrEFH complex] persulfide + holo-[acyl-carrier protein]  (intracellular)

596. MNXR21810_i
   a DsrEFH complex + [DsrC] persulfide <=> [DsrEFH complex] persulfide + a DsrC sulfur carrier protein  (intracellular)

597. MNXR21792_i
   a DsrC protein with an intramolecular disulfide bond <=> a DsrC sulfur carrier protein  (intracellular)

598. MNXR21790_i, EC 1.8.99.1
   3 H2O + [DsrC] persulfide <=> HSO(3)(-) + a DsrC sulfur carrier protein  (intracellular)
   Genes: MetaCyc_GI27_2155_MONOMER or MetaCyc_GI27_3104_MONOMER or MetaCyc_GI27_3149_MONOMER

599. MNXR23192_i
   H(+) + HSO(3)(-) <=> HSO(3)(-)  (intracellular)

600. MNXR21811_i, EC 1.8.99.1
   3 H2O + [DsrC] persulfide <=> HSO(3)(-) + a DsrC protein with an intramolecular disulfide bond  (intracellular)
   Genes: MetaCyc_GI27_2155_MONOMER or MetaCyc_GI27_3104_MONOMER or MetaCyc_GI27_3149_MONOMER